Path2Models BMID000000140387: Valine, leucine and isoleucine biosynthesis
Organism: Sideroxydans lithotrophicus (strain ES-1)
24 reactions and 21 genes.
The model assigns no subsystems; reactions are grouped by the KEGG pathway of their KEGG reaction, so a group may be only a fragment of its pathway. Arrows are two-way because the pipeline did not curate directions.

- H2O + citraconate(2-) <=> D-erythro-3-methylmalate(2-) in the intracellular. R03898 (EC 4.2.1.35), encoded by Slit_2123 or Slit_2125. KEGG R03898.
- NADH(2-) + CO(2) + 2-oxobutanoate <=> D-erythro-3-methylmalate(2-) + NAD(+) in the intracellular. (2R,3S)-3-methylmalate:NAD+ oxidoreductase (EC 1.1.1.85, 1.1.1.n5), encoded by Slit_2122. KEGG R00994.
- H(+) + NADH(2-) + (2S)-2-isopropyl-3-oxosuccinate(2-) <=> NAD(+) + (2R,3S)-3-isopropylmalate(2-) in the intracellular. 3-Isopropylmalate:NAD+ oxidoreductase (EC 1.1.1.85), encoded by Slit_2122 or MetaCyc_GH9F_2168_MONOMER. KEGG R04426.
- (2R,3S)-3-isopropylmalate(2-) <=> 2-isopropylmaleate(2-) + H2O in the intracellular. 3-Isopropylmalate hydro-lyase (EC 4.2.1.33), encoded by Slit_2123 or Slit_2125 or MetaCyc_GH9F_2169_MONOMER or MetaCyc_GH9F_2171_MONOMER. KEGG R04001.
- (2S)-2-isopropylmalate(2-) <=> 2-isopropylmaleate(2-) + H2O in the intracellular. 2-Isopropylmalate hydro-lyase (EC 4.2.1.33), encoded by Slit_2123 or Slit_2125 or MetaCyc_GH9F_2169_MONOMER or MetaCyc_GH9F_2171_MONOMER. KEGG R03968.
- H(+) + NADH(2-) + NH4(+) + 4-methyl-2-oxopentanoate <=> L-leucine zwitterion + H2O + NAD(+) in the intracellular. L-leucine:NAD+ oxidoreductase (deaminating) (EC 1.4.1.9), encoded by Slit_2098. KEGG R01088.
- 4-methyl-2-oxopentanoate + L-glutamate <=> L-leucine zwitterion + 2-oxoglutarate in the intracellular. L-Leucine:2-oxoglutarate aminotransferase (EC 2.6.1.42, 2.6.1.6, 2.6.1.67), encoded by Slit_2098 or MetaCyc_GH9F_2144_MONOMER. KEGG R01090.
- 3-methyl-2-oxobutanoate + L-glutamate <=> L-valine zwitterion + 2-oxoglutarate in the intracellular. L-Valine:2-oxoglutarate aminotransferase (EC 2.6.1.42, 2.6.1.6), encoded by Slit_2098 or Slit_2219 or MetaCyc_GH9F_2144_MONOMER. KEGG R01214.
- 2-oxoglutarate + L-isoleucine zwitterion <=> (S)-3-methyl-2-oxovalerate + L-glutamate in the intracellular. L-Isoleucine:2-oxoglutarate aminotransferase (EC 2.6.1.42, 2.6.1.67), encoded by Slit_2098 or MetaCyc_GH9F_2144_MONOMER. KEGG R02199.
- H2O + (S)-3-methyl-2-oxovalerate <=> (2R,3R)-2,3-dihydroxy-3-methylpentanoate in the intracellular. (R)-2,3-Dihydroxy-3-methylpentanoate hydro-lyase (EC 4.2.1.9), encoded by Slit_2696 or MetaCyc_GH9F_2748_MONOMER. KEGG R05070.
- H(+) + (R)-3-hydroxy-3-methyl-2-oxopentanoate + NADPH <=> (2R,3R)-2,3-dihydroxy-3-methylpentanoate + NADP(+) in the intracellular. (R)-2,3-Dihydroxy-3-methylpentanoate:NADP+ oxidoreductase (isomerizing) (EC 1.1.1.86), encoded by Slit_2402. KEGG R05068.
- H(+) + 3-hydroxy-3-methyl-2-oxobutanoate + NADPH <=> NADP(+) + 2,3-dihydroxy-3-methylbutanoate in the intracellular. (R)-2,3-Dihydroxy-3-methylbutanoate:NADP+ oxidoreductase (isomerizing) (EC 1.1.1.86), encoded by Slit_2402. KEGG R04440.
- 2,3-dihydroxy-3-methylbutanoate <=> H2O + 3-methyl-2-oxobutanoate in the intracellular. 2,3-Dihydroxy-3-methylbutanoate hydro-lyase (EC 4.2.1.9), encoded by Slit_2696 or MetaCyc_GH9F_2748_MONOMER. KEGG R01209, R04441.
- H2O + acetyl-CoA(4-) + 3-methyl-2-oxobutanoate <=> H(+) + CoA + (2S)-2-isopropylmalate(2-) in the intracellular. acetyl-CoA:3-methyl-2-oxobutanoate C-acetyltransferase (thioester-hydrolysing, carboxymethyl-forming) (EC 2.3.3.13, 4.1.3.12), encoded by Slit_0739 or Slit_2126 or MetaCyc_GH9F_751_MONOMER or MetaCyc_GH9F_2172_MONOMER. KEGG R01213.
- 3-methyl-2-oxobutanoate + L-alanine zwitterion <=> L-valine zwitterion + pyruvate in the intracellular. L-Valine:pyruvate aminotransferase (EC 2.6.1.66), encoded by Slit_2219 or Slit_2098. KEGG R01215.
- H(+) + 2-oxobutanoate + pyruvate <=> (S)-2-hydroxy-2-ethyl-3-oxobutanoate + CO(2) in the intracellular. pyruvate:2-oxobutanoate acetaldehydetransferase (decarboxylating) (EC 2.2.1.6, 4.1.3.18), encoded by Slit_2403 or Slit_2404 or MetaCyc_GH9F_2452_MONOMER. KEGG R08648.
- (S)-2-hydroxy-2-ethyl-3-oxobutanoate <=> (R)-3-hydroxy-3-methyl-2-oxopentanoate in the intracellular. (S)-2-Aceto-2-hydroxybutanoate:NADP+ oxidoreductase (isomerizing) (EC 1.1.1.86, 5.4.99.3), encoded by Slit_2402. KEGG R05069.
- H(+) + 2 pyruvate <=> CO(2) + 2-acetyllactate in the intracellular. pyruvate:pyruvate acetaldehydetransferase (decarboxylating) (EC 2.2.1.6, 4.1.3.18), encoded by Slit_2403 or Slit_2404 or MetaCyc_GH9F_2452_MONOMER. KEGG R00006, R00226.
- 3-hydroxy-3-methyl-2-oxobutanoate <=> 2-acetyllactate in the intracellular. 2-Acetolactate methylmutase (EC 1.1.1.86, 5.4.99.3), encoded by Slit_2402. KEGG R03052, R05071.
- H(+) + (2S)-2-isopropyl-3-oxosuccinate(2-) <=> CO(2) + 4-methyl-2-oxopentanoate in the intracellular. R01652 (EC 1.1.1.85), encoded by Slit_2122. KEGG R01652.
- H(+) + NADH(2-) + NH4(+) + 3-methyl-2-oxobutanoate <=> L-valine zwitterion + H2O + NAD(+) in the intracellular. L-Valine:NAD+ oxidoreductase(deaminating) (EC 1.4.1.23, 1.4.1.9), encoded by Slit_2098 or Slit_2219. KEGG R01434.
- H2O + L-isoleucine zwitterion + NAD(+) <=> H(+) + NADH(2-) + NH4(+) + (S)-3-methyl-2-oxovalerate in the intracellular. L-Isoleucine:NAD+ oxidoreductase(deaminating) (EC 1.4.1.9), encoded by Slit_2098. KEGG R02196.
- NH4(+) + 2-oxobutanoate <=> L-threonine zwitterion in the intracellular. L-threonine ammonia-lyase (2-oxobutanoate-forming) (EC 4.3.1.19), encoded by Slit_2743 or MetaCyc_GH9F_2797_MONOMER. KEGG R00996.
- H2O + citraconate(2-) <=> D-citramalate(2-) in the intracellular. (R)-2-Methylmalate hydro-lyase (EC 4.2.1.35), encoded by Slit_2123 or Slit_2125. KEGG R03896.